One subsystem of Path2Models BMID000000141136, a genome-scale metabolic model of Methanococcus maripaludis X1: 1 reaction and 2 genes.
The model assigns no subsystems; reactions are grouped by the KEGG pathway of their KEGG reaction, so a group may be only a fragment of its pathway. Arrows are two-way because the pipeline did not curate directions.

1. alanine racemase, EC 5.1.1.1
   D-alanine zwitterion <=> L-alanine zwitterion  (intracellular)
   Genes: alr or MetaCyc_GH1C_1673_MONOMER

Subsystem: D-Alanine metabolism